One subsystem of iRno_heart (BonnieDougherty/Cardiotoxicity), a genome-scale metabolic model of an organism or community that the file does not name: 548 reactions and 97 genes (part 2 of 3).

192. RCR11876, EC 4.2.1.134
   3-hydroxytetracosanoyl-CoA -> (2E)-tetracosenoyl-CoA + H2O  (cytosol)
   Genes: 288058 or 680115 or 290999 or 300783 or 362540 or 688606
   Evidence: PMID 10479480

193. RCR11877, EC 1.3.1.93
   (2E)-tetracosenoyl-CoA + H+ + NADPH -> NADP+ + tetracosanoyl-CoA  (cytosol)
   Genes: 191576 or 364134
   Evidence: PMID 10479480

194. RCR11705, EC 6.2.1.3
   AMP + PPi + tetracosanoyl-CoA <-> ATP + CoA + lignocerate  (cytosol)
   Genes: 113976 or 171410 or 25288 or 94340 or 117243 or 301120 or 114024 or 65192
   Evidence: PMID 15292367

195. RCR11878, EC 2.3.1.199
   malonyl-CoA + tetracosanoyl-CoA -> 3-oxohexacosanoyl-CoA + CO2 + CoA  (cytosol)
   Genes: 171400 or 171402 or 498728 or 361895 or 102549542 or 679532 or 309449 or 315851
   Evidence: PMID 18728184, 16036915

196. RCR11879, EC 1.1.1.330
   3-oxohexacosanoyl-CoA + H+ + NADPH -> 3-hydroxyhexacosanoyl-CoA + NADP+  (cytosol)
   Genes: 84013

197. RCR11880, EC 4.2.1.134
   3-hydroxyhexacosanoyl-CoA -> (2E)-hexacosenoyl-CoA + H2O  (cytosol)
   Genes: 288058 or 680115 or 290999 or 300783 or 362540 or 688606

198. RCR11881, EC 1.3.1.93
   (2E)-hexacosenoyl-CoA + H+ + NADPH -> hexacosanoyl-CoA + NADP+  (cytosol)
   Genes: 191576 or 364134

199. RCR11707, EC 6.2.1.3
   AMP + hexacosanoyl-CoA + PPi <-> ATP + cerotic acid + CoA  (cytosol)
   Genes: 113976 or 171410 or 25288 or 94340 or 117243 or 301120 or 114024 or 65192
   Evidence: PMID 15292367

200. RCR12345, EC 3.1.2.2
   H2O + hexacosanoyl-CoA -> cerotic acid + CoA  (cytosol)
   Genes: 26759 or 29725 or 192272 or 681337 or 314304 or 50559 or 299193

201. RCR12481, EC 2.3.1.21
   CoA + hexacosanoylcarnitine <-> hexacosanoyl-CoA + L-carnitine  (cytosol)
   Genes: 25757 or 308579 or 25756

202. RCR12384, EC 2.3.1.21
   (11Z)-eicosenoyl-CoA + L-carnitine <-> CoA + eicosenoylcarnitine(9)  (cytosol)
   Genes: 25757 or 308579 or 25756

203. RCR12385, EC 2.3.1.21
   9-eicosenoyl-CoA + L-carnitine <-> CoA + eicosenoylcarnitine(11)  (cytosol)
   Genes: 25757 or 308579 or 25756

204. RCR12386, EC 2.3.1.21
   CoA + heneicosanoylcarnitine <-> heneicosanoyl-CoA + L-carnitine  (cytosol)
   Genes: 25757 or 308579 or 25756

205. RCR12340, EC 3.1.2.2
   H2O + heneicosanoyl-CoA -> CoA + henicosanoic acid  (cytosol)
   Genes: 26759 or 29725 or 192272 or 681337 or 314304 or 50559 or 299193

206. RCR12387, EC 2.3.1.21
   CoA + docosanoylcarnitine <-> docosanoyl-CoA + L-carnitine  (cytosol)
   Genes: 25757 or 308579 or 25756

207. RCR12341, EC 3.1.2.2
   docosanoyl-CoA + H2O -> behenic acid + CoA  (cytosol)
   Genes: 26759 or 29725 or 192272 or 681337 or 314304 or 50559 or 299193
   Evidence: PMID 10092594, 9153233, 16103133, 16940157, 10578051

208. RCR12388, EC 2.3.1.21
   (13Z)-docosenoyl-CoA + L-carnitine <-> CoA + docosenoylcarnitine  (cytosol)
   Genes: 25757 or 308579 or 25756

209. RCR12389, EC 2.3.1.21
   (11Z)-docosenoyl-CoA + L-carnitine <-> CoA + docosenoylcarnitine(11)  (cytosol)
   Genes: 25757 or 308579 or 25756

210. RCR12390, EC 2.3.1.21
   CoA + octadecatrienoylcarnitine <-> L-carnitine + linolenoyl-CoA  (cytosol)
   Genes: 25757 or 308579 or 25756

211. RCR12391, EC 2.3.1.21
   (4Z,7Z,10Z,13Z,16Z,19Z)-docosahexaenoyl-CoA + L-carnitine <-> CoA + docosahexaenoylcarnitine  (cytosol)
   Genes: 25757 or 308579 or 25756
   Evidence: PMID 1988962

212. RCR12392, EC 2.3.1.21
   CoA + linoleic-carnitine <-> L-carnitine + linoleoyl-CoA  (cytosol)
   Genes: 25757 or 308579 or 25756
   Evidence: PMID 1735445, 1988962, 2355017, 6361812, 7892212

213. RCR12393, EC 2.3.1.21
   CoA + gamma-linolenoylcarnitine <-> gamma-linolenoyl-CoA + L-carnitine  (cytosol)
   Genes: 25757 or 308579 or 25756

214. RCR11716, EC 6.2.1.3
   AMP + gamma-linolenoyl-CoA + PPi <-> ATP + CoA + gamma-linolenate  (cytosol)
   Genes: 113976 or 171410 or 25288 or 94340 or 117243 or 301120 or 114024 or 65192
   Evidence: PMID 8584017, 15292367

215. RCR12354, EC 3.1.2.2
   gamma-linolenoyl-CoA + H2O -> CoA + gamma-linolenate  (cytosol)
   Genes: 26759 or 29725 or 192272 or 681337 or 314304 or 50559 or 299193

216. RCR12394, EC 2.3.1.21
   CoA + eicosatrienoylcarnitine <-> dihomo-gamma-linolenoyl-CoA + L-carnitine  (cytosol)
   Genes: 25757 or 308579 or 25756

217. RCR11717, EC 6.2.1.3
   AMP + dihomo-gamma-linolenoyl-CoA + PPi <-> ATP + CoA + dihomo-gamma-linolenate  (cytosol)
   Genes: 113976 or 171410 or 25288 or 94340 or 117243 or 301120 or 114024 or 65192
   Evidence: PMID 15292367

218. RCR12355, EC 3.1.2.2
   dihomo-gamma-linolenoyl-CoA + H2O -> CoA + dihomo-gamma-linolenate  (cytosol)
   Genes: 26759 or 29725 or 192272 or 681337 or 314304 or 50559 or 299193

219. RCR12395, EC 2.3.1.21
   (7Z,10Z,13Z,16Z)-docosatetraenoyl-CoA + L-carnitine <-> CoA + ocosatetraenoylcarnitine  (cytosol)
   Genes: 25757 or 308579 or 25756

220. RCR12396, EC 2.3.1.21
   (11Z,14Z)-eicosadienoyl-CoA + L-carnitine <-> CoA + eicosadienoylcarnitine  (cytosol)
   Genes: 25757 or 308579 or 25756

221. RCR12397, EC 2.3.1.21
   12,15,18,21-tetracosatetraenoyl-CoA + L-carnitine <-> 12,15,18,21-tetracosatetraenoylcarnitine + CoA  (cytosol)
   Genes: 25757 or 308579 or 25756

222. RCR12398, EC 2.3.1.21
   CoA + L-octanoylcarnitine <-> L-carnitine + octanoyl-CoA  (cytosol)
   Genes: 25757 or 308579 or 25756
   Evidence: PMID 1735445, 1988962, 2355017, 6361812, 7892212

223. RCR12399
   4(R),8-dimethyl-nonanoyl-CoA + L-carnitine <-> 4,8-dimethylnonanoylcarnitine + CoA  (cytosol)
   Evidence: PMID 9299016, 9819701

224. RCR12478, EC 2.3.1.21
   CoA + tetracosanoylcarnitine <-> L-carnitine + tetracosanoyl-CoA  (cytosol)
   Genes: 25757 or 308579 or 25756

225. RCR12479, EC 2.3.1.21
   (15Z)-tetracosenoyl-CoA + L-carnitine <-> (15Z)-tetracosenoylcarnitine + CoA  (cytosol)
   Genes: 25757 or 308579 or 25756

226. RCR12485, EC 2.3.1.21
   (9Z,12Z,15Z,18Z,21Z)-tetracosapentaenoyl-CoA + L-carnitine <-> (9Z,12Z,15Z,18Z,21Z)-tetracosapentaenoylcarnitine + CoA  (cytosol)
   Genes: 25757 or 308579 or 25756

227. RCR12487, EC 2.3.1.21
   (9Z,12Z,15Z,18Z)-tetracosatetraenoyl-CoA + L-carnitine <-> (9Z,12Z,15Z,18Z)-tetracosatetraenoylcarnitine + CoA  (cytosol)
   Genes: 25757 or 308579 or 25756

228. RCR12489, EC 2.3.1.21
   (6Z,9Z,12Z,15Z,18Z)-tetracosapentaenoyl-CoA + L-carnitine <-> (6Z,9Z,12Z,15Z,18Z)-tetracosapentaenoylcarnitine + CoA  (cytosol)
   Genes: 25757 or 308579 or 25756

229. RCR12491, EC 2.3.1.21
   (6Z,9Z,12Z,15Z,18Z,21Z)-tetracosahexaenoyl-CoA + L-carnitine <-> (6Z,9Z,12Z,15Z,18Z,21Z)-tetracosahexaenoylcarnitine + CoA  (cytosol)
   Genes: 25757 or 308579 or 25756

230. RCR14507
   2(S),6-dimethyl-heptanoyl-CoA + L-carnitine <-> 2,6-dimethylheptanoyl-carnitine + CoA  (cytosol)
   Evidence: PMID 9819701

231. RCR12343, EC 3.1.2.2
   H2O + tetracosanoyl-CoA -> CoA + lignocerate  (cytosol)
   Genes: 26759 or 29725 or 192272 or 681337 or 314304 or 50559 or 299193
   Evidence: PMID 10092594, 9153233, 16103133, 16940157, 10578051

232. RCR10613, EC 6.2.1.2
   AMP + octanoyl-CoA + PPi <-> ATP + CoA + octanoic acid  (cytosol)
   Genes: 24763 or 361637 or 353317 or 246263 or 361638

233. RCR11715, EC 6.2.1.3
   AMP + linoleoyl-CoA + PPi <-> ATP + CoA + linoleate  (cytosol)
   Genes: 113976 or 171410 or 25288 or 94340 or 117243 or 301120 or 114024 or 65192
   Evidence: PMID 8584017, 15292367

234. RCR12353, EC 3.1.2.2
   H2O + linoleoyl-CoA -> CoA + linoleate  (cytosol)
   Genes: 26759 or 29725 or 192272 or 681337 or 314304 or 50559 or 299193

235. RCR11709, EC 6.2.1.3
   AMP + linolenoyl-CoA + PPi <-> ATP + CoA + linolenate  (cytosol)
   Genes: 113976 or 171410 or 25288 or 94340 or 117243 or 301120 or 114024 or 65192
   Evidence: PMID 15292367

236. RCR12347, EC 3.1.2.2
   H2O + linolenoyl-CoA -> CoA + linolenate  (cytosol)
   Genes: 26759 or 29725 or 192272 or 681337 or 314304 or 50559 or 299193

237. RCR12338, EC 3.1.2.2
   eicosanoyl-CoA + H2O -> CoA + eicosanoate  (cytosol)
   Genes: 26759 or 29725 or 192272 or 681337 or 314304 or 50559 or 299193
   Evidence: PMID 10092594, 9153233, 16103133, 16940157, 10578051

238. RCR12337, EC 3.1.2.2
   H2O + nonadecanoyl-CoA -> CoA + nonadecylic acid  (cytosol)
   Genes: 26759 or 29725 or 192272 or 681337 or 314304 or 50559 or 299193

239. RCR11904, EC 1.14.19.-
   H+ + NADPH + O2 + oleoyl-CoA -> (6Z,9Z)-octadecadienoyl-CoA + 2 H2O + NADP+  (cytosol)
   Genes: 84575 or 83512 or 286922

240. RCR10037, EC 6.2.1.3
   (6Z,9Z)-octadecadienoic acid + ATP + CoA <-> (6Z,9Z)-octadecadienoyl-CoA + AMP + PPi  (cytosol)
   Genes: 113976 or 171410 or 25288 or 94340 or 117243 or 301120 or 114024 or 65192
   Evidence: PMID 15292367

241. RCR10064, EC 3.1.2.2
   (6Z,9Z)-octadecadienoyl-CoA + H2O -> (6Z,9Z)-octadecadienoic acid + CoA  (cytosol)
   Genes: 26759 or 29725 or 192272 or 681337 or 314304 or 50559 or 299193

242. RCR11858, EC 2.3.1.199
   (6Z,9Z)-octadecadienoyl-CoA + malonyl-CoA -> 3-oxo-eicosadienoyl-CoA + CO2 + CoA  (cytosol)
   Genes: 171400 or 171402 or 498728 or 361895 or 102549542 or 679532 or 309449 or 315851
   Evidence: PMID 10970790

243. RCR11859, EC 1.1.1.330
   3-oxo-eicosadienoyl-CoA + H+ + NADPH -> 3(S)-hydroxy-3-oxo-eicosadienoyl-CoA + NADP+  (cytosol)
   Genes: 84013
   Evidence: PMID 10970790

244. RCR11860, EC 4.2.1.134
   3(S)-hydroxy-3-oxo-eicosadienoyl-CoA -> H2O + trans,cis-2,8,11-eicosatrienoyl-CoA  (cytosol)
   Genes: 288058 or 680115 or 290999 or 300783 or 362540 or 688606
   Evidence: PMID 10970790

245. RCR11861, EC 1.3.1.93
   H+ + NADPH + trans,cis-2,8,11-eicosatrienoyl-CoA -> (8Z,11Z)-eicosadienoyl-CoA + NADP+  (cytosol)
   Genes: 191576 or 364134
   Evidence: PMID 10970790

246. RCR10041, EC 6.2.1.3
   (8Z,11Z)-eicosadienoyl-CoA + AMP + PPi <-> 8,11-eicosadienoic acid + ATP + CoA  (cytosol)
   Genes: 113976 or 171410 or 25288 or 94340 or 117243 or 301120 or 114024 or 65192

247. RCR10068, EC 3.1.2.2
   (8Z,11Z)-eicosadienoyl-CoA + H2O -> 8,11-eicosadienoic acid + CoA  (cytosol)
   Genes: 26759 or 29725 or 192272 or 681337 or 314304 or 50559 or 299193

248. RCR11905, EC 1.14.19.-
   (8Z,11Z)-eicosadienoyl-CoA + H+ + NADPH + O2 -> (5Z,8Z,11Z)-eicosatrienoyl-CoA + 2 H2O + NADP+  (cytosol)
   Genes: 84575 or 83512 or 286922

249. RCR11701, EC 6.2.1.3
   (5Z,8Z,11Z)-eicosatrienoyl-CoA + AMP + PPi <-> ATP + CoA + mead acid  (cytosol)
   Genes: 113976 or 171410 or 25288 or 94340 or 117243 or 301120 or 114024 or 65192

250. RCR12339, EC 3.1.2.2
   (5Z,8Z,11Z)-eicosatrienoyl-CoA + H2O -> CoA + mead acid  (cytosol)
   Genes: 26759 or 29725 or 192272 or 681337 or 314304 or 50559 or 299193

251. RCR12335, EC 3.1.2.2
   H2O + oleoyl-CoA -> CoA + oleate  (cytosol)
   Genes: 26759 or 29725 or 192272 or 681337 or 314304 or 50559 or 299193

252. RCR11697, EC 6.2.1.3
   ATP + CoA + oleate -> AMP + oleoyl-CoA + PPi  (cytosol)
   Genes: 113976 or 171410 or 25288 or 94340 or 117243 or 301120 or 114024 or 65192
   Evidence: PMID 8584017

253. RCR11696, EC 6.2.1.3
   AMP + PPi + stearoyl-CoA <-> ATP + CoA + stearate  (cytosol)
   Genes: 113976 or 171410 or 25288 or 94340 or 117243 or 301120 or 114024 or 192272 or 65192 or 681337 or 50559
   Evidence: PMID 8584017

254. RCR11866, EC 2.3.1.199
   malonyl-CoA + stearoyl-CoA -> 3-oxoeicosanoyl-CoA + CO2 + CoA  (cytosol)
   Genes: 171400 or 171402 or 498728 or 361895 or 102549542 or 679532 or 309449 or 315851
   Evidence: PMID 10479480

255. RCR11867, EC 1.1.1.330
   3-oxoeicosanoyl-CoA + H+ + NADPH -> 3-hydroxyeicosanoyl-CoA + NADP+  (cytosol)
   Genes: 84013
   Evidence: PMID 10479480

256. RCR11868, EC 4.2.1.134
   3-hydroxyeicosanoyl-CoA -> (2E)-eicosenoyl-CoA + H2O  (cytosol)
   Genes: 288058 or 680115 or 290999 or 300783 or 362540 or 688606
   Evidence: PMID 10479480

257. RCR11869, EC 1.3.1.93
   (2E)-eicosenoyl-CoA + H+ + NADPH -> eicosanoyl-CoA + NADP+  (cytosol)
   Genes: 191576 or 364134
   Evidence: PMID 10479480

258. RCR11899, EC 1.14.19.1
   H+ + NADPH + O2 + stearoyl-CoA -> (13Z)-octadecenoyl-CoA + 2 H2O + NADP+  (cytosol)
   Genes: 246074 or 83792

259. RCR10034, EC 6.2.1.3
   (13Z)-octadecenoic acid + ATP + CoA <-> (13Z)-octadecenoyl-CoA + AMP + PPi  (cytosol)
   Genes: 113976 or 171410 or 25288 or 94340 or 117243 or 301120 or 114024 or 65192

260. RCR10036, EC 6.2.1.3
   (13Z)-octadecenoyl-CoA + AMP + PPi <-> (7Z)-octadecenoic acid + ATP + CoA  (cytosol)
   Genes: 113976 or 171410 or 25288 or 94340 or 117243 or 301120 or 114024 or 65192

261. RCR10061, EC 3.1.2.2
   (13Z)-octadecenoyl-CoA + H2O -> (13Z)-octadecenoic acid + CoA  (cytosol)
   Genes: 26759 or 29725 or 192272 or 681337 or 314304 or 50559 or 299193

262. RCR11900, EC 1.14.19.1
   H+ + NADPH + O2 + stearoyl-CoA -> cis-vaccenoyl-CoA + 2 H2O + NADP+  (cytosol)
   Genes: 246074 or 83792

263. RCR11901, EC 1.14.19.1
   H+ + NADPH + O2 + stearoyl-CoA -> 2 H2O + NADP+ + oleoyl-CoA  (cytosol)
   Genes: 246074 or 303671 or 83792

264. RCR11902, EC 1.14.19.1
   H+ + NADPH + O2 + stearoyl-CoA -> (9E)-octadecenoyl-CoA + 2 H2O + NADP+  (cytosol)
   Genes: 246074 or 83792

265. RCR11698, EC 6.2.1.3
   (9E)-octadecenoyl-CoA + AMP + PPi <-> ATP + CoA + elaidate  (cytosol)
   Genes: 113976 or 171410 or 25288 or 94340 or 117243 or 301120 or 114024 or 65192

266. RCR12336, EC 3.1.2.2
   (9E)-octadecenoyl-CoA + H2O -> CoA + elaidate  (cytosol)
   Genes: 26759 or 29725 or 192272 or 681337 or 314304 or 50559 or 299193

267. RCR11903, EC 1.14.19.1
   H+ + NADPH + O2 + stearoyl-CoA -> (7Z)-octadecenoyl-CoA + 2 H2O + NADP+  (cytosol)
   Genes: 246074 or 83792

268. RCR10063, EC 3.1.2.2
   (7Z)-octadecenoyl-CoA + H2O -> (7Z)-octadecenoic acid + CoA  (cytosol)
   Genes: 26759 or 29725 or 192272 or 681337 or 314304 or 50559 or 299193

269. RCR11850, EC 2.3.1.199
   (7Z)-octadecenoyl-CoA + malonyl-CoA -> 3-oxo-9-cis-eicosenoyl-CoA + CO2 + CoA  (cytosol)
   Genes: 171400 or 171402 or 498728 or 361895 or 102549542 or 679532 or 309449 or 315851
   Evidence: PMID 10970790

270. RCR11851, EC 1.1.1.330
   3-oxo-9-cis-eicosenoyl-CoA + H+ + NADPH -> 3(S)-hydroxy-9-cis-eicosenoyl-CoA + NADP+  (cytosol)
   Genes: 84013
   Evidence: PMID 10970790

271. RCR11852, EC 4.2.1.134
   3(S)-hydroxy-9-cis-eicosenoyl-CoA -> H2O + trans,cis-2,9-eicosadienoyl-CoA  (cytosol)
   Genes: 288058 or 680115 or 290999 or 300783 or 362540 or 688606
   Evidence: PMID 10970790

272. RCR11853, EC 1.3.1.93
   H+ + NADPH + trans,cis-2,9-eicosadienoyl-CoA -> 9-eicosenoyl-CoA + NADP+  (cytosol)
   Genes: 191576 or 364134
   Evidence: PMID 10970790

273. RCR10040, EC 6.2.1.3
   9-eicosenoic acid + ATP + CoA <-> 9-eicosenoyl-CoA + AMP + PPi  (cytosol)
   Genes: 113976 or 171410 or 25288 or 94340 or 117243 or 301120 or 114024 or 65192

274. RCR10067, EC 3.1.2.2
   9-eicosenoyl-CoA + H2O -> 9-eicosenoic acid + CoA  (cytosol)
   Genes: 26759 or 29725 or 192272 or 681337 or 314304 or 50559 or 299193

275. RCR11854, EC 2.3.1.199
   9-eicosenoyl-CoA + malonyl-CoA -> 3-oxo-11cis-docosenoyl-CoA + CO2 + CoA  (cytosol)
   Genes: 171400 or 171402 or 498728 or 361895 or 102549542 or 679532 or 309449 or 315851
   Evidence: PMID 10970790

276. RCR11855, EC 1.1.1.330
   3-oxo-11cis-docosenoyl-CoA + H+ + NADPH -> 3(S)-hydroxy-11-cis-docosenoyl-CoA + NADP+  (cytosol)
   Genes: 84013
   Evidence: PMID 10970790

277. RCR11856, EC 4.2.1.134
   3(S)-hydroxy-11-cis-docosenoyl-CoA -> H2O + trans,cis-2,11-docosadienoyl-CoA  (cytosol)
   Genes: 288058 or 680115 or 290999 or 300783 or 362540 or 688606
   Evidence: PMID 10970790

278. RCR11857, EC 1.3.1.93
   H+ + NADPH + trans,cis-2,11-docosadienoyl-CoA -> (11Z)-docosenoyl-CoA + NADP+  (cytosol)
   Genes: 191576 or 364134
   Evidence: PMID 10970790

279. RCR10043, EC 6.2.1.3
   (11Z)-docosenoyl-CoA + AMP + PPi <-> ATP + cis-cetoleic acid + CoA  (cytosol)
   Genes: 113976 or 171410 or 25288 or 94340 or 117243 or 301120 or 114024 or 65192

280. RCR10070, EC 3.1.2.2
   (11Z)-docosenoyl-CoA + H2O -> cis-cetoleic acid + CoA  (cytosol)
   Genes: 26759 or 29725 or 192272 or 681337 or 314304 or 50559 or 299193

281. RCR12334, EC 3.1.2.2
   H2O + stearoyl-CoA -> CoA + stearate  (cytosol)
   Genes: 26759 or 29725 or 192272 or 681337 or 314304 or 50559 or 299193
   Evidence: PMID 10092594, 9153233, 16103133, 16940157, 10578051

282. RCR11906, EC 1.14.19.1
   H+ + heptadecanoyl-CoA + NADPH + O2 -> (10Z)-heptadecenoyl-CoA + 2 H2O + NADP+  (cytosol)
   Genes: 246074 or 83792

283. RCR10032, EC 6.2.1.3
   (10Z)-heptadecenoic acid + ATP + CoA <-> (10Z)-heptadecenoyl-CoA + AMP + PPi  (cytosol)
   Genes: 113976 or 171410 or 25288 or 94340 or 117243 or 301120 or 114024 or 65192

284. RCR10059, EC 3.1.2.2
   (10Z)-heptadecenoyl-CoA + H2O -> (10Z)-heptadecenoic acid + CoA  (cytosol)
   Genes: 26759 or 29725 or 192272 or 681337 or 314304 or 50559 or 299193

285. RCR11907, EC 1.14.19.1
   H+ + heptadecanoyl-CoA + NADPH + O2 -> 9-heptadecenoyl-CoA + 2 H2O + NADP+  (cytosol)
   Genes: 246074 or 83792

286. RCR10033, EC 6.2.1.3
   9-heptadecenoyl-CoA + AMP + PPi <-> 9-heptadecylenic acid + ATP + CoA  (cytosol)
   Genes: 113976 or 171410 or 25288 or 94340 or 117243 or 301120 or 114024 or 65192

287. RCR10060, EC 3.1.2.2
   9-heptadecenoyl-CoA + H2O -> 9-heptadecylenic acid + CoA  (cytosol)
   Genes: 26759 or 29725 or 192272 or 681337 or 314304 or 50559 or 299193

288. RCR12333, EC 3.1.2.2
   H2O + heptadecanoyl-CoA -> CoA + margaric acid  (cytosol)
   Genes: 26759 or 29725 or 192272 or 681337 or 314304 or 50559 or 299193

289. RCR11694, EC 6.2.1.3
   AMP + palmitoleoyl-CoA + PPi <-> ATP + CoA + palmitolate  (cytosol)
   Genes: 113976 or 171410 or 25288 or 94340 or 117243 or 301120 or 114024 or 65192
   Evidence: PMID 8584017, 9784915, 10479480

290. RCR12332, EC 3.1.2.2
   H2O + palmitoleoyl-CoA -> CoA + palmitolate  (cytosol)
   Genes: 26759 or 29725 or 192272 or 681337 or 314304 or 50559 or 299193

291. RCR11862, EC 2.3.1.199
   malonyl-CoA + palmitoyl-CoA -> 3-oxooctadecanoyl-CoA + CO2 + CoA  (cytosol)
   Genes: 171400 or 171402 or 498728 or 361895 or 102549542 or 679532 or 309449 or 315851
   Evidence: PMID 16564093, 19505953, 17583696, 12032166, 11567032

292. RCR11863, EC 1.1.1.330
   3-oxooctadecanoyl-CoA + H+ + NADPH -> 3-hydroxyoctadecanoyl-CoA + NADP+  (cytosol)
   Genes: 84013
   Evidence: PMID 10479480, 12482854

293. RCR11864, EC 4.2.1.134
   3-hydroxyoctadecanoyl-CoA -> (2E)-octadecenoyl-CoA + H2O  (cytosol)
   Genes: 288058 or 680115 or 290999 or 300783 or 362540 or 688606
   Evidence: PMID 16564093, 4379659

294. RCR11865, EC 1.3.1.93
   (2E)-octadecenoyl-CoA + H+ + NADPH -> NADP+ + stearoyl-CoA  (cytosol)
   Genes: 191576 or 364134
   Evidence: PMID 12482854, 10479480

295. RCR11897, EC 1.14.19.1
   H+ + NADPH + O2 + palmitoyl-CoA -> 2 H2O + NADP+ + palmitoleoyl-CoA  (cytosol)
   Genes: 246074 or 83792

296. RCR11898, EC 1.14.19.1
   H+ + NADPH + O2 + palmitoyl-CoA -> 7-hexadecenoyl-CoA + 2 H2O + NADP+  (cytosol)
   Genes: 246074 or 83792

297. RCR10031, EC 6.2.1.3
   7-hexadecenoyl-CoA + AMP + PPi <-> 7-palmitoleic acid + ATP + CoA  (cytosol)
   Genes: 113976 or 171410 or 25288 or 94340 or 117243 or 301120 or 114024 or 65192

298. RCR10058, EC 3.1.2.2
   7-hexadecenoyl-CoA + H2O -> 7-palmitoleic acid + CoA  (cytosol)
   Genes: 26759 or 29725 or 192272 or 681337 or 314304 or 50559 or 299193

299. RCR12331, EC 3.1.2.2
   H2O + palmitoyl-CoA -> CoA + palmitate  (cytosol)
   Genes: 26759 or 29725 or 192272 or 681337 or 314304 or 50559 or 299193

300. RCR12330, EC 3.1.2.2
   H2O + pentadecanoyl-CoA -> CoA + pentadecylic acid  (cytosol)
   Genes: 26759 or 29725 or 192272 or 681337 or 314304 or 50559 or 299193

301. RCR11894, EC 1.14.19.1
   H+ + myristoyl-CoA + NADPH + O2 -> (9E)-tetradecenoyl-CoA + 2 H2O + NADP+  (cytosol)
   Genes: 246074 or 83792

302. RCR10029, EC 6.2.1.3
   (9E)-tetradecenoic acid + ATP + CoA <-> (9E)-tetradecenoyl-CoA + AMP + PPi  (cytosol)
   Genes: 113976 or 171410 or 25288 or 94340 or 117243 or 301120 or 114024 or 65192

303. RCR10056, EC 3.1.2.2
   (9E)-tetradecenoyl-CoA + H2O -> (9E)-tetradecenoic acid + CoA  (cytosol)
   Genes: 26759 or 29725 or 192272 or 681337 or 314304 or 50559 or 299193

304. RCR11895, EC 1.14.19.1
   H+ + myristoyl-CoA + NADPH + O2 -> (7Z)-tetradecenoyl-CoA + 2 H2O + NADP+  (cytosol)
   Genes: 246074 or 83792

305. RCR10030, EC 6.2.1.3
   (7Z)-tetradecenoic acid + ATP + CoA <-> (7Z)-tetradecenoyl-CoA + AMP + PPi  (cytosol)
   Genes: 113976 or 171410 or 25288 or 94340 or 117243 or 301120 or 114024 or 65192

306. RCR10057, EC 3.1.2.2
   (7Z)-tetradecenoyl-CoA + H2O -> (7Z)-tetradecenoic acid + CoA  (cytosol)
   Genes: 26759 or 29725 or 192272 or 681337 or 314304 or 50559 or 299193

307. RCR11896, EC 1.14.19.1
   H+ + myristoyl-CoA + NADPH + O2 -> 5-tetradecenoyl-CoA + 2 H2O + NADP+  (cytosol)
   Genes: 246074 or 83792

308. RCR11691, EC 6.2.1.3
   5-tetradecenoyl-CoA + AMP + PPi <-> ATP + CoA + physeteric acid  (cytosol)
   Genes: 113976 or 171410 or 25288 or 94340 or 117243 or 301120 or 114024 or 65192

309. RCR12329, EC 3.1.2.2
   5-tetradecenoyl-CoA + H2O -> CoA + physeteric acid  (cytosol)
   Genes: 26759 or 29725 or 192272 or 681337 or 314304 or 50559 or 299193

310. RCR12328, EC 3.1.2.2
   H2O + myristoyl-CoA -> CoA + myristic acid  (cytosol)
   Genes: 26759 or 29725 or 192272 or 681337 or 314304 or 50559 or 299193

311. RCR12327, EC 3.1.2.2
   H2O + tridecanoyl-CoA -> CoA + tridecylic acid  (cytosol)
   Genes: 26759 or 29725 or 192272 or 681337 or 314304 or 50559 or 299193

312. RCR10639, EC 3.1.2.2
   H2O + propanoyl-CoA -> CoA + propanoate  (cytosol)
   Genes: 26759 or 29725 or 192272 or 302640 or 681337 or 314304 or 50559 or 299193
   Evidence: PMID 11013297

313. RCR12344, EC 3.1.2.2
   (15Z)-tetracosenoyl-CoA + H2O -> CoA + nervonic acid  (cytosol)
   Genes: 26759 or 29725 or 192272 or 681337 or 314304 or 50559 or 299193

314. RCR10656, EC 2.3.1.7
   CoA + O-butanoylcarnitine <-> butyryl-CoA + L-carnitine  (mitochondrion)
   Genes: 25413 or 311849
   Evidence: PMID 12133002, 4475632, 5810070

315. RCR12400, EC 2.3.1.137
   CoA + L-octanoylcarnitine <-> L-carnitine + octanoyl-CoA  (mitochondrion)
   Genes: 83842
   Evidence: PMID 1735445, 1988962, 2355017, 6361812, 7892212

316. RCR12401, EC 2.3.1.7
   CoA + O-acetylcarnitine <-> acetyl-CoA + L-carnitine  (mitochondrion)
   Genes: 25413 or 311849
   Evidence: PMID 14598172, 2351134, 6361812, 8132483, 3759988

317. RCR11801, EC 6.4.1.2
   acetyl-CoA + ATP + H+ + HCO3- -> ADP + malonyl-CoA + Pi  (mitochondrion)
   Genes: 116719
   Evidence: PMID 10677481, 16721829, 17126822, 235695, 24055, 6116153, 6116159, 6116163, 6138355, 7732023, 9099716

318. RCR12403, EC 2.3.1.7
   CoA + malonyl-carnitin <-> L-carnitine + malonyl-CoA  (mitochondrion)
   Genes: 25413 or 311849
   Evidence: PMID 1735445, 1988962, 2355017, 6361812, 7892212

319. RCR12402, EC 2.3.1.7
   CoA + O-propanoylcarnitine <-> L-carnitine + propanoyl-CoA  (mitochondrion)
   Genes: 25413 or 311849
   Evidence: PMID 12133002, 4475632, 5810070, 11257506, 3759988

320. RCR12404, EC 2.3.1.7
   CoA + dodecanoylcarnitine <-> lauroyl-CoA + L-carnitine  (mitochondrion)
   Genes: 25413 or 311849

321. RCR12405, EC 2.3.1.7
   CoA + tridecanoylcarnitine <-> L-carnitine + tridecanoyl-CoA  (mitochondrion)
   Genes: 25413 or 311849

322. RCR12406, EC 2.3.1.7
   CoA + tetradecanoylcarnitine <-> L-carnitine + myristoyl-CoA  (mitochondrion)
   Genes: 25413 or 311849

323. RCR12407, EC 2.3.1.7
   (9E)-tetradecenoyl-CoA + L-carnitine <-> CoA + tetradecenoylcarnitine(5)  (mitochondrion)
   Genes: 25413 or 311849

324. RCR12408, EC 2.3.1.7
   (7Z)-tetradecenoyl-CoA + L-carnitine <-> CoA + tetradecenoylcarnitine(7)  (mitochondrion)
   Genes: 25413 or 311849

325. RCR12409, EC 2.3.1.7
   5-tetradecenoyl-CoA + L-carnitine <-> CoA + tetradecenoylcarnitine(9)  (mitochondrion)
   Genes: 25413 or 311849

326. RCR12410, EC 2.3.1.7
   CoA + pentadecanoylcarnitine <-> L-carnitine + pentadecanoyl-CoA  (mitochondrion)
   Genes: 25413 or 311849
   Evidence: PMID 11274214, 1528846, 1988962

327. RCR12411, EC 2.3.1.7
   CoA + L-palmitoylcarnitine <-> L-carnitine + palmitoyl-CoA  (mitochondrion)
   Genes: 25413 or 311849
   Evidence: PMID 1735445, 1988962, 2355017, 6361812, 7892212, 7711730, 1528846

328. RCR12412, EC 2.3.1.7
   7-hexadecenoyl-CoA + L-carnitine <-> CoA + hexadecenoylcarnitine(9)  (mitochondrion)
   Genes: 25413 or 311849

329. RCR12413, EC 2.3.1.7
   CoA + palmitoleoyl-carnitine <-> L-carnitine + palmitoleoyl-CoA  (mitochondrion)
   Genes: 25413 or 311849
   Evidence: PMID 1735445, 1988962, 2355017, 6361812, 7892212

330. RCR12414, EC 2.3.1.7
   CoA + heptadecanoylcarnitine <-> heptadecanoyl-CoA + L-carnitine  (mitochondrion)
   Genes: 25413 or 311849
   Evidence: PMID 11274214, 1528846, 1988962

331. RCR12415, EC 2.3.1.7
   (10Z)-heptadecenoyl-CoA + L-carnitine <-> CoA + heptadecenoylcarnitine(7)  (mitochondrion)
   Genes: 25413 or 311849

332. RCR12416, EC 2.3.1.7
   9-heptadecenoyl-CoA + L-carnitine <-> CoA + heptadecenoylcarnitine(8)  (mitochondrion)
   Genes: 25413 or 311849

333. RCR12417, EC 2.3.1.7
   CoA + stearoylcarnitine <-> L-carnitine + stearoyl-CoA  (mitochondrion)
   Genes: 25413 or 311849
   Evidence: PMID 1528846, 1988962

334. RCR12418, EC 2.3.1.7
   (13Z)-octadecenoyl-CoA + L-carnitine <-> CoA + octadecenoylcarnitine(5)  (mitochondrion)
   Genes: 25413 or 311849

335. RCR12419, EC 2.3.1.7
   CoA + octadecenoylcarnitine(7) <-> cis-vaccenoyl-CoA + L-carnitine  (mitochondrion)
   Genes: 25413 or 311849

336. RCR12420, EC 2.3.1.7
   CoA + L-oleoylcarnitine <-> L-carnitine + oleoyl-CoA  (mitochondrion)
   Genes: 25413 or 311849
   Evidence: PMID 1735445, 1988962, 2355017, 6361812, 7892212

337. RCR12421, EC 2.3.1.7
   (9E)-octadecenoyl-CoA + L-carnitine <-> (9E)-octadecenoylcarnitine + CoA  (mitochondrion)
   Genes: 25413 or 311849

338. RCR12422, EC 2.3.1.7
   (7Z)-octadecenoyl-CoA + L-carnitine <-> CoA + octadecenoylcarnitine(11)  (mitochondrion)
   Genes: 25413 or 311849

339. RCR12423, EC 2.3.1.7
   (6Z,9Z)-octadecadienoyl-CoA + L-carnitine <-> (6Z,9Z)-octadecadienoylcarnitine + CoA  (mitochondrion)
   Genes: 25413 or 311849

340. RCR12424, EC 2.3.1.7
   CoA + nonadecanoylcarnitine <-> L-carnitine + nonadecanoyl-CoA  (mitochondrion)
   Genes: 25413 or 311849

341. RCR12425, EC 2.3.1.7
   CoA + eicosanoylcarnitine <-> eicosanoyl-CoA + L-carnitine  (mitochondrion)
   Genes: 25413 or 311849

342. RCR12426, EC 2.3.1.7
   (13Z)-eicosenoyl-CoA + L-carnitine <-> CoA + eicosenoylcarnitine(7)  (mitochondrion)
   Genes: 25413 or 311849

343. RCR12427, EC 2.3.1.7
   (11Z)-eicosenoyl-CoA + L-carnitine <-> CoA + eicosenoylcarnitine(9)  (mitochondrion)
   Genes: 25413 or 311849

344. RCR12428, EC 2.3.1.7
   9-eicosenoyl-CoA + L-carnitine <-> CoA + eicosenoylcarnitine(11)  (mitochondrion)
   Genes: 25413 or 311849

345. RCR12429, EC 2.3.1.7
   (8Z,11Z)-eicosadienoyl-CoA + L-carnitine <-> (8Z,11Z)-eicosadienoylcarnitine + CoA  (mitochondrion)
   Genes: 25413 or 311849

346. RCR12430, EC 2.3.1.7
   (5Z,8Z,11Z)-eicosatrienoyl-CoA + L-carnitine <-> (5Z,8Z,11Z)-eicosatrienoylcarnitine + CoA  (mitochondrion)
   Genes: 25413 or 311849

347. RCR12431, EC 2.3.1.7
   CoA + heneicosanoylcarnitine <-> heneicosanoyl-CoA + L-carnitine  (mitochondrion)
   Genes: 25413 or 311849

348. RCR12432, EC 2.3.1.7
   CoA + docosanoylcarnitine <-> docosanoyl-CoA + L-carnitine  (mitochondrion)
   Genes: 25413 or 311849

349. RCR12433, EC 2.3.1.7
   (13Z)-docosenoyl-CoA + L-carnitine <-> CoA + docosenoylcarnitine  (mitochondrion)
   Genes: 25413 or 311849

350. RCR12434, EC 2.3.1.7
   (11Z)-docosenoyl-CoA + L-carnitine <-> CoA + docosenoylcarnitine(11)  (mitochondrion)
   Genes: 25413 or 311849

351. RCR12435, EC 2.3.1.7
   CoA + octadecatrienoylcarnitine <-> L-carnitine + linolenoyl-CoA  (mitochondrion)
   Genes: 25413 or 311849

352. RCR12436, EC 2.3.1.7
   (6Z,9Z,12Z,15Z)-octadecatetraenoyl-CoA + L-carnitine <-> (6Z,9Z,12Z,15Z)-octadecatetraenoylcarnitine + CoA  (mitochondrion)
   Genes: 25413 or 311849

353. RCR12437, EC 2.3.1.7
   (8Z,11Z,14Z,17Z)-eicosatetraenoyl-CoA + L-carnitine <-> (8Z,11Z,14Z,17Z)-eicosatetraenoylcarnitine + CoA  (mitochondrion)
   Genes: 25413 or 311849

354. RCR12438, EC 2.3.1.7
   (5Z,8Z,11Z,14Z,17Z)-eicosapentaenoyl-CoA + L-carnitine <-> (5Z,8Z,11Z,14Z,17Z)-eicosapentaenoylcarnitine + CoA  (mitochondrion)
   Genes: 25413 or 311849

355. RCR12439, EC 2.3.1.7
   (7Z,10Z,13Z,16Z,19Z)-docosapentaenoyl-CoA + L-carnitine <-> (7Z,10Z,13Z,16Z,19Z)-docosapentaenoylcarnitine + CoA  (mitochondrion)
   Genes: 25413 or 311849

356. RCR12440, EC 2.3.1.7
   (4Z,7Z,10Z,13Z,16Z,19Z)-docosahexaenoyl-CoA + L-carnitine <-> CoA + docosahexaenoylcarnitine  (mitochondrion)
   Genes: 25413 or 311849
   Evidence: PMID 11274214, 1528846, 1988962

357. RCR12441, EC 2.3.1.7
   (11Z,14Z,17Z)-eicosatrienoyl-CoA + L-carnitine <-> (11Z,14Z,17Z)-eicosatrienoylcarnitine + CoA  (mitochondrion)
   Genes: 25413 or 311849

358. RCR12442, EC 2.3.1.7
   13,16,19-docosatrienoyl-CoA + L-carnitine <-> 13,16,19-docosatrienoylcarnitine + CoA  (mitochondrion)
   Genes: 25413 or 311849

359. RCR12443, EC 2.3.1.7
   10,13,16,19-docosatetraenoyl-CoA + L-carnitine <-> 10,13,16,19-docosatetraenoylcarnitine + CoA  (mitochondrion)
   Genes: 25413 or 311849

360. RCR12445, EC 2.3.1.7
   CoA + gamma-linolenoylcarnitine <-> gamma-linolenoyl-CoA + L-carnitine  (mitochondrion)
   Genes: 25413 or 311849

361. RCR12446, EC 2.3.1.7
   CoA + eicosatrienoylcarnitine <-> dihomo-gamma-linolenoyl-CoA + L-carnitine  (mitochondrion)
   Genes: 25413 or 311849

362. RCR12447, EC 2.3.1.7
   arachidonyl-carnitine + CoA <-> arachidonyl-CoA + L-carnitine  (mitochondrion)
   Genes: 25413 or 311849
   Evidence: PMID 1528846, 1988962

363. RCR12448, EC 2.3.1.7
   (7Z,10Z,13Z,16Z)-docosatetraenoyl-CoA + L-carnitine <-> CoA + ocosatetraenoylcarnitine  (mitochondrion)
   Genes: 25413 or 311849

364. RCR12449, EC 2.3.1.7
   (4Z,7Z,10Z,13Z,16Z)-docosapentaenoyl-CoA + L-carnitine <-> (4Z,7Z,10Z,13Z,16Z)-docosapentaenoylcarnitine + CoA  (mitochondrion)
   Genes: 25413 or 311849

365. RCR12450, EC 2.3.1.7
   (11Z,14Z)-eicosadienoyl-CoA + L-carnitine <-> CoA + eicosadienoylcarnitine  (mitochondrion)
   Genes: 25413 or 311849

366. RCR12451, EC 2.3.1.7
   (13Z,16Z)-docosadienoyl-CoA + L-carnitine <-> (13Z,16Z)-docosadienoylcarnitine + CoA  (mitochondrion)
   Genes: 25413 or 311849

367. RCR12452, EC 2.3.1.7
   10,13,16-docosatrienoyl-CoA + L-carnitine <-> 10,13,16-docosatrienoylcarnitine + CoA  (mitochondrion)
   Genes: 25413 or 311849

368. RCR12453
   4(R),8-dimethyl-nonanoyl-CoA + L-carnitine <-> 4,8-dimethylnonanoylcarnitine + CoA  (mitochondrion)
   Evidence: PMID 9299016, 9819701

369. RCR12454
   2(S),6-dimethyl-heptanoyl-CoA + L-carnitine <-> 2,6-dimethylheptanoyl-carnitine + CoA  (mitochondrion)
   Evidence: PMID 9819701

370. RCR10657, EC 2.3.1.7
   CoA + dodecanoylcarnitine <-> lauroyl-CoA + L-carnitine  (endoplasmic reticulum)
   Genes: 311849

371. RCR11718, EC 6.2.1.3
   AMP + lauroyl-CoA + PPi <-> ATP + CoA + lauric acid  (endoplasmic reticulum)
   Genes: 113976 or 171410 or 25288 or 94340 or 117243 or 301120 or 114024 or 65192

372. RCR10658, EC 2.3.1.7
   CoA + tridecanoylcarnitine <-> L-carnitine + tridecanoyl-CoA  (endoplasmic reticulum)
   Genes: 311849

373. RCR10659, EC 2.3.1.7
   (9E)-tetradecenoyl-CoA + L-carnitine <-> CoA + tetradecenoylcarnitine(5)  (endoplasmic reticulum)
   Genes: 311849

374. RCR10660, EC 2.3.1.7
   (7Z)-tetradecenoyl-CoA + L-carnitine <-> CoA + tetradecenoylcarnitine(7)  (endoplasmic reticulum)
   Genes: 311849

375. RCR10661, EC 2.3.1.7
   CoA + pentadecanoylcarnitine <-> L-carnitine + pentadecanoyl-CoA  (endoplasmic reticulum)
   Genes: 311849

376. RCR10662, EC 2.3.1.7
   CoA + L-palmitoylcarnitine <-> L-carnitine + palmitoyl-CoA  (endoplasmic reticulum)
   Genes: 311849
   Evidence: PMID 1735445, 1988962, 2355017, 6361812, 7892212, 7711730

377. RCR10663, EC 2.3.1.7
   7-hexadecenoyl-CoA + L-carnitine <-> CoA + hexadecenoylcarnitine(9)  (endoplasmic reticulum)
   Genes: 311849

378. RCR10664, EC 2.3.1.7
   CoA + palmitoleoyl-carnitine <-> L-carnitine + palmitoleoyl-CoA  (endoplasmic reticulum)
   Genes: 311849
   Evidence: PMID 1735445, 1988962, 2355017, 6361812, 7892212

379. RCR10665, EC 2.3.1.7
   CoA + heptadecanoylcarnitine <-> heptadecanoyl-CoA + L-carnitine  (endoplasmic reticulum)
   Genes: 311849

380. RCR11728, EC 6.2.1.3
   AMP + heptadecanoyl-CoA + PPi <-> ATP + CoA + margaric acid  (endoplasmic reticulum)
   Genes: 113976 or 171410 or 25288 or 94340 or 117243 or 301120 or 114024 or 65192

381. RCR10666, EC 2.3.1.7
   (10Z)-heptadecenoyl-CoA + L-carnitine <-> CoA + heptadecenoylcarnitine(7)  (endoplasmic reticulum)
   Genes: 311849

Subsystem: Fatty acid metabolism